One subsystem of 837.83 (emmamglass/PATHGENN), a genome-scale metabolic model of Porphyromonas gingivalis: 8 reactions and 11 genes.
The model file names no subsystems; reactions are grouped by the subsystem or pathway that their identifiers have in BiGG, VMH, KEGG or MetaCyc, so a group may be only a fragment of its pathway.
The model names genes by KEGG entries, such as pcay:FRD00_24375. These are probably homologs, not this organism's own genes.

1. D-Allose-6-Phosphate Aldose-Ketose-Isomerase, EC 5.3.1.-
   D-Allose 6-phosphate <-> Allulose 6-phosphate  (cytosol)
   Genes: pcay:FRD00_24375 or pgi:PG_1747

2. Mannose-1-Phosphate Guanylyltransferase, EC 2.7.7.13
   D-Mannose1-phosphate + GTP -> PPi + GDP-mannose  (cytosol)
   Genes: pgi:PG_2215 or ful:C4N20_04100

3. GDP-D-mannose 4,6-dehydratase, EC 4.2.1.47
   GDP-mannose -> H2O + GDP-4-dehydro-D-rhamnose  (cytosol)
   Genes: hty:BN2458_PEG0800 or pgt:PGTDC60_2192

4. GDP-L-fucose synthase, EC 1.1.1.271
   GDP-4-dehydro-D-rhamnose + NADPH + H+ <-> GDP-L-fucose + NADP  (cytosol)
   Genes: pgi:PG_1289

5. D-Mannose 6-phosphate 1,6-phosphomutase, EC 5.4.2.8
   D-Mannose1-phosphate <-> D-mannose-6-phosphate  (cytosol)
   Genes: pgi:PG_1094

6. D-mannose-6-phosphate aldose-ketose-isomerase, EC 5.3.1.8
   D-mannose-6-phosphate <-> 6-O-phosphonato-beta-D-fructofuranose  (cytosol)
   Genes: pgi:PG_0468

7. Diphosphate:Beta-D-Fructose-6-Phosphate 1-Phosphotransferase, EC 2.7.1.90
   6-O-phosphonato-beta-D-fructofuranose + PPi <-> 1,6-di-O-phosphonato-beta-D-fructofuranose + Phosphate + H+  (cytosol)
   Genes: pgi:PG_0163

8. D-Fructose 1-phosphate D-glyceraldehyde-3-phosphate-lyase, EC 4.1.2.13
   D-fructose-1-phosphate <-> D-Glyceraldehyde + Glycerone-phosphate  (cytosol)
   Genes: pgi:PG_1755

Genes: pgi:PG_0163, pcay:FRD00_24375, pgi:PG_1747, pgi:PG_1289, pgi:PG_0468, pgi:PG_2215, ful:C4N20_04100, hty:BN2458_PEG0800, pgt:PGTDC60_2192, pgi:PG_1094, pgi:PG_1755

Subsystem: Fructose and mannose metabolism